One subsystem of importModel (LabFisUFV/lista-GEM), a genome-scale metabolic model of Yarrowia lipolytica CLIB122: 77 reactions and 29 genes.

- ATP [cytoplasm] + H2O [cytoplasm] -> ADP [cytoplasm] + H+ [extracellular] + phosphate [cytoplasm]. ATPase, cytosolic (EC 3.6.1.5, 3.6.3.6), encoded by YALI0B22066g. Reaction included due to orthology and bidirectional BLAST with S. cerevisiae gene, added by getModelFromHomology, manual curated grRules
- 2 ATP + bicarbonate + H2O + L-glutamine -> 2 ADP + carbamoyl phosphate + 2 H+ + L-glutamate + phosphate in the cytoplasm. carbamoyl-phosphate synthase (glutamine-hydrolysing) (EC 2.1.3.2, 6.3.5.5), encoded by YALI0E09493g or (YALI0C23969g and YALI0D07370g). Reaction included due to orthology and bidirectional BLAST with S. cerevisiae gene, added by getModelFromHomology, manual curated grRules
- carbamoyl phosphate + L-aspartate -> H+ + N-carbamoyl-L-aspartate + phosphate in the cytoplasm. aspartate carbamoyltransferase (EC 2.1.3.2, 6.3.5.5), encoded by YALI0C23969g or YALI0D07370g or YALI0E09493g. Reaction included due to bidirectional BLAST with S. cerevisiae gene, added by getModelFromHomology
- (S)-dihydroorotate + H2O <-> H+ + N-carbamoyl-L-aspartate in the cytoplasm. dihydroorotase (EC 3.5.2.3), encoded by YALI0F22781g. Reaction included due to orthology and bidirectional BLAST with S. cerevisiae gene, added by getModelFromHomology
- cytidine + H+ + H2O -> ammonium + uridine in the cytoplasm. cytidine deaminase (EC 3.5.4.5), encoded by YALI0D17072g. Reaction included due to orthology with S. cerevisiae gene, added by getModelFromHomology
- ATP + uridine -> ADP + H+ + UMP in the cytoplasm. uridine kinase (ATP:uridine) (EC 2.7.1.48), encoded by YALI0E31009g. Reaction included due to orthology and bidirectional BLAST with S. cerevisiae gene, added by getModelFromHomology
- ATP + UMP -> ADP + UDP in the cytoplasm. UMP kinase (EC 2.7.4.14), encoded by YALI0F09339g. Reaction included due to orthology and bidirectional BLAST with S. cerevisiae gene, added by getModelFromHomology
- uridine + UTP <-> H+ + UDP + UMP in the cytoplasm. UTP:uridine 5'-phosphotransferase (EC 2.7.1.48), encoded by YALI0E31009g. Reaction curated by previous model reconstruction (iNL895, iYL619_PCP, etc.)
- ITP + uridine <-> H+ + IDP + UMP in the cytoplasm. ITP:uridine 5'-phosphotransferase (EC 2.7.1.48), encoded by YALI0E31009g. Reaction curated by previous model reconstruction (iNL895, iYL619_PCP, etc.)
- H2O + IDP -> H+ + IMP + phosphate in the cytoplasm. nucleoside diphosphatase (EC 3.6.1.5), encoded by YALI0C19712g. Reaction included due to orthology and bidirectional BLAST with S. cerevisiae gene, added by getModelFromHomology
- ATP + IDP -> ADP + ITP in the cytoplasm. nucleoside diphosphate kinase (EC 2.7.4.6), encoded by YALI0F09229g. Reaction included due to orthology with S. cerevisiae gene, added by getModelFromHomology
- H2O + ITP -> H+ + IDP + phosphate in the cytoplasm. nucleoside triphosphatase (EC 3.6.1.5), encoded by YALI0C19712g. Reaction included due to orthology and bidirectional BLAST with S. cerevisiae gene, added by getModelFromHomology
- cytidine + ITP <-> CMP + H+ + IDP in the cytoplasm. ITP:cytidine 5'-phosphotransferase (EC 2.7.1.48), encoded by YALI0E31009g. Reaction curated by previous model reconstruction (iNL895, iYL619_PCP, etc.)
- dATP + uridine <-> dADP + H+ + UMP in the cytoplasm. dATP:uridine 5'-phosphotransferase (EC 2.7.1.48), encoded by YALI0E31009g. Reaction curated by previous model reconstruction (iNL895, iYL619_PCP, etc.)
- ATP + dADP -> ADP + dATP in the cytoplasm. nucleoside diphosphate kinase (EC 2.7.4.6), encoded by YALI0F09229g. Reaction included due to orthology with S. cerevisiae gene, added by getModelFromHomology
- cytidine + dATP <-> CMP + dADP + H+ in the cytoplasm. dATP:cytidine 5'-phosphotransferase (EC 2.7.1.48), encoded by YALI0E31009g. Reaction curated by previous model reconstruction (iNL895, iYL619_PCP, etc.)
- dGTP + uridine <-> dGDP + H+ + UMP in the cytoplasm. dGTP:uridine 5'-phosphotransferase (EC 2.7.1.48), encoded by YALI0E31009g. Reaction curated by previous model reconstruction (iNL895, iYL619_PCP, etc.)
- ATP + dGDP -> ADP + dGTP in the cytoplasm. nucleoside diphosphate kinase (EC 2.7.4.6), encoded by YALI0F09229g. Reaction included due to orthology with S. cerevisiae gene, added by getModelFromHomology
- cytidine + dGTP <-> CMP + dGDP + H+ in the cytoplasm. dGTP:cytidine 5'-phosphotransferase (EC 2.7.1.48), encoded by YALI0E31009g. Reaction curated by previous model reconstruction (iNL895, iYL619_PCP, etc.)
- dTTP + uridine <-> dTDP + H+ + UMP in the cytoplasm. dTTP:uridine 5'-phosphotransferase (EC 2.7.1.48), encoded by YALI0E31009g. Reaction curated by previous model reconstruction (iNL895, iYL619_PCP, etc.)
- ATP + dTDP -> ADP + dTTP in the cytoplasm. nucleoside diphosphate kinase (EC 2.7.4.6), encoded by YALI0F09229g. Reaction included due to orthology with S. cerevisiae gene, added by getModelFromHomology
- cytidine + dTTP <-> CMP + dTDP + H+ in the cytoplasm. dTTP:cytidine 5'-phosphotransferase (EC 2.7.1.48), encoded by YALI0E31009g. Reaction curated by previous model reconstruction (iNL895, iYL619_PCP, etc.)
- dTDP + H2O -> dTMP + H+ + phosphate in the cytoplasm. dTDP phosphohydrolase (EC 3.6.1.5), encoded by YALI0C19712g. Reaction included from KEGG
- ATP + dTMP -> ADP + dTDP in the cytoplasm. dTMP kinase (EC 2.7.4.9), encoded by YALI0C13354g. Reaction included due to orthology and bidirectional BLAST with S. cerevisiae gene, added by getModelFromHomology
- dTTP + H2O -> dTDP + H+ + phosphate in the cytoplasm. dTTP nucleotidohydrolase (EC 3.6.1.5), encoded by YALI0C19712g. Reaction included from KEGG
- dCTP + uridine <-> dCDP + H+ + UMP in the cytoplasm. dCTP:uridine 5'-phosphotransferase (EC 2.7.1.48), encoded by YALI0E31009g. Reaction curated by previous model reconstruction (iNL895, iYL619_PCP, etc.)
- ATP + dCDP -> ADP + dCTP in the cytoplasm. nucleoside diphosphate kinase (EC 2.7.4.6), encoded by YALI0F09229g. Reaction included due to orthology with S. cerevisiae gene, added by getModelFromHomology
- dCTP + H+ + H2O -> ammonium + dUTP in the cytoplasm. dCTP deaminase (EC 3.5.4.12), encoded by YALI0C23210g. Reaction included due to orthology and bidirectional BLAST with S. cerevisiae gene, added by getModelFromHomology
- dUTP + H2O -> diphosphate + dUMP + H+ in the cytoplasm. dUTP diphosphatase (EC 3.6.1.23), encoded by YALI0F19448g. Reaction included due to orthology with S. cerevisiae gene, added by getModelFromHomology
- dCMP + H+ + H2O <-> ammonium + dUMP in the cytoplasm. dCMP deaminase (EC 3.5.4.12), encoded by YALI0C23210g. Reaction included due to orthology and bidirectional BLAST with S. cerevisiae gene, added by getModelFromHomology
- 5,10-methylenetetrahydrofolate + dUMP -> dihydrofolic acid + dTMP in the cytoplasm. thymidylate synthase (EC 2.1.1.45), encoded by YALI0C10901g. Reaction included due to orthology and bidirectional BLAST with S. cerevisiae gene, added by getModelFromHomology
- ATP + dUMP -> ADP + dUDP in the cytoplasm. uridylate kinase (dUMP) (EC 2.7.4.14), encoded by YALI0F09339g. Reaction included due to orthology and bidirectional BLAST with S. cerevisiae gene, added by getModelFromHomology
- ATP + dUDP <-> ADP + dUTP in the cytoplasm. nucleoside diphosphate kinase (EC 2.7.4.6), encoded by YALI0F09229g. Reaction included due to orthology with S. cerevisiae gene, added by getModelFromHomology
- dUTP + uridine <-> dUDP + H+ + UMP in the cytoplasm. dUTP:uridine 5'-phosphotransferase (EC 2.7.1.48), encoded by YALI0E31009g. Reaction curated by previous model reconstruction (iNL895, iYL619_PCP, etc.)
- cytidine + dUTP <-> CMP + dUDP + H+ in the cytoplasm. dUTP:cytidine 5'-phosphotransferase (EC 2.7.1.48), encoded by YALI0E31009g. Reaction curated by previous model reconstruction (iNL895, iYL619_PCP, etc.)
- cytidine + dCTP <-> CMP + dCDP + H+ in the cytoplasm. dCTP:cytidine 5'-phosphotransferase (EC 2.7.1.48), encoded by YALI0E31009g. Reaction curated by previous model reconstruction (iNL895, iYL619_PCP, etc.)
- GTP + uridine -> GDP + H+ + UMP in the cytoplasm. uridine kinase (GTP:uridine) (EC 2.7.1.48), encoded by YALI0E31009g. Reaction included due to orthology and bidirectional BLAST with S. cerevisiae gene, added by getModelFromHomology
- H2O + uridine -> D-ribose + uracil in the cytoplasm. uridine hydrolase (EC 3.2.2.3), encoded by YALI0F03597g. Reaction included due to orthology and bidirectional BLAST with S. cerevisiae gene, added by getModelFromHomology
- PRPP + uracil -> diphosphate + UMP in the cytoplasm. uracil phosphoribosyltransferase (EC 2.4.2.9), encoded by YALI0F31273g. Reaction included due to orthology and bidirectional BLAST with S. cerevisiae gene, added by getModelFromHomology
- cytidine + GTP -> CMP + GDP + H+ in the cytoplasm. cytidine kinase (GTP) (EC 2.7.1.48), encoded by YALI0E31009g. Reaction included due to orthology and bidirectional BLAST with S. cerevisiae gene, added by getModelFromHomology
- cytosine + H+ + H2O -> ammonium + uracil in the cytoplasm. cytosine deaminase (EC 3.5.4.1), encoded by YALI0F22517g. Reaction included due to orthology with S. cerevisiae gene, added by getModelFromHomology
- deoxycytidine + H+ + H2O -> 2'-deoxyuridine + ammonium in the cytoplasm. deoxycytidine deaminase (EC 3.5.4.5), encoded by YALI0D17072g. Reaction included due to orthology with S. cerevisiae gene, added by getModelFromHomology
- (S)-dihydroorotate + fumarate -> orotate + succinate in the cytoplasm. dihydoorotic acid dehydrogenase (EC 1.3.98.1), encoded by YALI0D18920g. Identified by MENECO to produce biomass components
- diphosphate + orotidine 5'-(dihydrogen phosphate) <-> orotate + PRPP in the cytoplasm. orotate phosphoribosyltransferase (EC 2.4.2.10), encoded by YALI0F21527g. Reaction included due to orthology and bidirectional BLAST with S. cerevisiae gene, added by getModelFromHomology
- L-allothreonine + NADP(+) <-> H+ + L-2-amino-3-oxobutanoate + NADPH in the cytoplasm. L-allo-threonine dehydrogenase (EC 1.1.1.381), encoded by YALI0C07414g. Reaction included due to orthology and bidirectional BLAST with S. cerevisiae gene, added by getModelFromHomology
- L-serine + NADP(+) -> H+ + L-alpha-formylglycine + NADPH in the cytoplasm. L-serine dehydrogenase (EC 1.1.1.381), encoded by YALI0C07414g. Reaction included due to orthology and bidirectional BLAST with S. cerevisiae gene, added by getModelFromHomology
- ADP + H2O -> AMP + H+ + phosphate in the cytoplasm. nucleoside diphosphatase (EC 3.6.1.5), encoded by YALI0C19712g. Reaction included due to orthology and bidirectional BLAST with S. cerevisiae gene, added by getModelFromHomology
- GDP + H2O -> GMP + H+ + phosphate in the cytoplasm. nucleoside diphosphatase (EC 3.6.1.5), encoded by YALI0C19712g. Reaction included due to orthology and bidirectional BLAST with S. cerevisiae gene, added by getModelFromHomology
- H2O + UDP -> H+ + phosphate + UMP in the cytoplasm. nucleoside diphosphatase (EC 3.6.1.5), encoded by YALI0C19712g. Reaction included due to orthology and bidirectional BLAST with S. cerevisiae gene, added by getModelFromHomology
- ATP + GDP -> ADP + GTP in the cytoplasm. nucleoside diphosphate kinase (EC 2.7.4.6), encoded by YALI0F09229g. Reaction included due to orthology with S. cerevisiae gene, added by getModelFromHomology
- ATP + dIDP <-> ADP + dITP in the cytoplasm. nucleoside diphosphate kinase (EC 2.7.4.6), encoded by YALI0F09229g. Reaction included due to orthology with S. cerevisiae gene, added by getModelFromHomology
- GTP + H2O -> GDP + H+ + phosphate in the cytoplasm. nucleoside triphosphatase (EC 3.6.1.5), encoded by YALI0C19712g. Reaction included due to orthology and bidirectional BLAST with S. cerevisiae gene, added by getModelFromHomology
- ATP + UDP -> ADP + UTP in the cytoplasm. nucleoside-diphosphate kinase (ATP:UDP) (EC 2.7.4.6), encoded by YALI0F09229g. Reaction included due to orthology with S. cerevisiae gene, added by getModelFromHomology
- ATP + H2O + L-glutamine + UTP -> ADP + CTP + 2 H+ + L-glutamate + phosphate in the cytoplasm. CTP synthase (glutamine) (EC 6.3.4.2), encoded by YALI0B05368g. Reaction included due to orthology and bidirectional BLAST with S. cerevisiae gene, added by getModelFromHomology
- CTP + H2O -> CDP + H+ + phosphate in the cytoplasm. nucleoside triphosphatase (EC 3.6.1.5), encoded by YALI0C19712g. Reaction included due to orthology and bidirectional BLAST with S. cerevisiae gene, added by getModelFromHomology
- CDP + H2O -> CMP + H+ + phosphate in the cytoplasm. nucleoside diphosphatase (EC 3.6.1.5), encoded by YALI0C19712g. Reaction included due to orthology and bidirectional BLAST with S. cerevisiae gene, added by getModelFromHomology
- ATP + CDP -> ADP + CTP in the cytoplasm. nucleoside diphosphate kinase (EC 2.7.4.6), encoded by YALI0F09229g. Reaction included due to orthology with S. cerevisiae gene, added by getModelFromHomology
- CDP + TRX1 -> dCDP + H2O + TRX1 disulphide in the cytoplasm. ribonucleotide reductase (EC 1.17.4.1), encoded by YALI0B03630g or YALI0D03333g or YALI0F31735g.
- ammonium + ATP + UTP -> ADP + CTP + 2 H+ + phosphate in the cytoplasm. CTP synthase (NH3) (EC 6.3.4.2), encoded by YALI0B05368g. Reaction included due to orthology and bidirectional BLAST with S. cerevisiae gene, added by getModelFromHomology
- H2O + UTP -> H+ + phosphate + UDP in the cytoplasm. nucleoside triphosphatase (EC 3.6.1.5), encoded by YALI0C19712g. Reaction included due to orthology and bidirectional BLAST with S. cerevisiae gene, added by getModelFromHomology
- cytidine + UTP <-> CMP + H+ + UDP in the cytoplasm. UTP:cytidine 5'-phosphotransferase (EC 2.7.1.48), encoded by YALI0E31009g. Reaction curated by previous model reconstruction (iNL895, iYL619_PCP, etc.)
- H2O + UTP -> diphosphate + H+ + UMP in the cytoplasm. Uridine triphosphate pyrophosphohydrolase (EC 3.6.1.19), encoded by YALI0B22924g. Reaction included from KEGG
- H+ + orotidine 5'-(dihydrogen phosphate) -> carbon dioxide + UMP in the cytoplasm. orotidine-5'-phosphate decarboxylase (EC 4.1.1.23), encoded by YALI0E26741g. Identified by MENECO to produce biomass components
- nicotinamide ribose + phosphate -> alpha-D-ribose 1-phosphate + H+ + nicotinamide in the cytoplasm. purine-nucleoside phosphorylase (EC 2.4.2.1, 2.4.2.28, 3.2.2.3), encoded by YALI0F03597g and YALI0B13420g and YALI0F30129g. Reaction included due to orthology and bidirectional BLAST with S. cerevisiae gene, added by getModelFromHomology
- guanosine + phosphate <-> alpha-D-ribose 1-phosphate + guanine in the cytoplasm. guanosine phosphorylase (EC 2.4.2.1), encoded by YALI0F30129g. Reaction included due to orthology and bidirectional BLAST with S. cerevisiae gene, added by getModelFromHomology
- inosine + phosphate <-> alpha-D-ribose 1-phosphate + hypoxanthine in the cytoplasm. inosine phosphorylase (EC 2.4.2.1), encoded by YALI0F30129g. Reaction included due to orthology and bidirectional BLAST with S. cerevisiae gene, added by getModelFromHomology
- guanosine + phosphate <-> alpha-D-ribose 1-phosphate + guanine in the mitochondrion. guanosine phosphorylase (EC 2.4.2.1), encoded by YALI0F30129g. Reaction included due to orthology and bidirectional BLAST with S. cerevisiae gene, added by getModelFromHomology
- ADP + TRX1 -> dADP + H2O + TRX1 disulphide in the cytoplasm. ribonucleotide reductase (EC 1.17.4.1), encoded by YALI0B03630g or YALI0D03333g or YALI0F31735g.
- ADP + TRX1 -> dADP + H2O + TRX1 disulphide in the nucleus. ribonucleotide reductase (EC 1.17.4.1), encoded by YALI0B03630g or YALI0D03333g or YALI0F31735g.
- CDP + TRX1 -> dCDP + H2O + TRX1 disulphide in the nucleus. ribonucleotide reductase (EC 1.17.4.1), encoded by YALI0B03630g or YALI0D03333g or YALI0F31735g.
- GDP + TRX1 -> dGDP + H2O + TRX1 disulphide in the cytoplasm. ribonucleotide reductase (EC 1.17.4.1), encoded by YALI0B03630g or YALI0D03333g or YALI0F31735g.
- GDP + TRX1 -> dGDP + H2O + TRX1 disulphide in the nucleus. ribonucleotide reductase (EC 1.17.4.1), encoded by YALI0B03630g or YALI0D03333g or YALI0F31735g.
- ATP + UMP -> ADP + UDP in the nucleus. UMP kinase (EC 2.7.4.14), encoded by YALI0F09339g. Reaction included due to orthology and bidirectional BLAST with S. cerevisiae gene, added by getModelFromHomology
- ATP + dUMP -> ADP + dUDP in the nucleus. uridylate kinase (dUMP) (EC 2.7.4.14), encoded by YALI0F09339g. Reaction included due to orthology and bidirectional BLAST with S. cerevisiae gene, added by getModelFromHomology
- UDP + TRX1 -> dUDP + H2O + TRX1-disulphide in the cytoplasm. ribonucleotide reductase (EC 1.17.4.1), encoded by YALI0F31735g or (YALI0B03630g and YALI0F01496g). Reaction curated by previous model reconstruction (iNL895, iYL619_PCP, etc.)
- UDP [nucleus] + TRX1 [nucleus] -> dUDP [nucleus] + H2O [cytoplasm] + TRX1-disulphide [nucleus]. ribonucleotide reductase (EC 1.17.4.1), encoded by YALI0F31735g or (YALI0B03630g and YALI0F01496g). Reaction curated by previous model reconstruction (iNL895, iYL619_PCP, etc.)
- ATP + cytidine <-> ADP + CMP + H+ in the cytoplasm. ATP:cytidine 5'-phosphotransferase (EC 2.7.1.48), encoded by YALI0E31009g. Reaction curated by previous model reconstruction (iNL895, iYL619_PCP, etc.)

Subsystem: Pyrimidine metabolism